reduced_model_WT_P2_Bio143 (LewisLabUCSD/iCHO3K): GLYCOLYSIS/GLUCONEOGENESIS
Organism: an organism or community that the file does not name
42 reactions and 88 genes.

reaction | equation | compartment | EC | gene rule | PMID
alcohol dehydrogenase, reversible rxn (ethanol -> acetaldehyde) | NAD+ + ethanol → H+ + NADH + acetaldehyde | cytosol | - | LOC100756617 or Adh7 or LOC100760081 or LOC100767061 or LOC100767633 or Adh5 or LOC100773005 or LOC100766767 | -
aldehyde dehydrogenase (acetaldehyde, NAD) | h2o + NAD+ + acetaldehyde → 2 H+ + NADH + acetate | cytosol | 1.2.1.3, 1.2.1.5 | LOC100755596 or LOC100757371 or Aldh3b2 or Aldh7a1 or LOC100757658 or Aldh9a1 or LOC100756470 or LOC100761706 or Aldh1a2 or Aldh1a3 or LOC100768367 or LOC100768654 or Aldh16a1 | -
acetyl-CoA synthetase | atp c10h12n5o13p3 + acetate + CoA → amp c10h12n5o7p + diphosphate + acetyl-coa | cytosol | 6.2.1.1 | Acss2 | -
aldehyde dehydrogenase (acetaldehyde, NADP) | h2o + NADP+ + acetaldehyde → 2 H+ + acetate + NADPH | cytosol | 1.2.1.-, 1.2.1.4, 1.2.1.5 | Aldh1a2 or LOC100757371 or Aldh3b2 or LOC100756470 or Aldh16a1 | -
alcohol dehydrogenase (ethanol, NADP), reversible reaction | NADP+ + ethanol → H+ + NADPH + acetaldehyde | cytosol | - | Akr1a1 | -
aldehyde dehydrogenase (acetylaldehyde, NAD), mitochondrial | h2o + NAD+ + acetaldehyde → 2 H+ + NADH + acetate | mitochondrion | 1.2.1.3, 1.2.1.5 | Aldh1b1 or Aldh2 | -
catalase A, peroxisomal (ethanol) | hydrogen peroxide + ethanol → 2 h2o + acetaldehyde | peroxisome | 1.11.1.6 | Cat | -
hexokinase (D-glucose:ATP) | atp c10h12n5o13p3 + d-glucose → H+ + adp c10h12n5o10p2 + d-glucose 6-phosphate | cytosol | 2.7.1.1, 2.7.1.2 | Gck or Hk1 or Hk2 or Hk3 or Hkdc1 | -
Alpha-D-Glucose 6-Phosphate Ketol-Isomerase | beta-d-glucose-6-phosphate ⇌ d-glucose 6-phosphate | cytosol | - | Gpi | -
glucose-6-phosphate isomerase | d-glucose 6-phosphate ⇌ d-fructose 6-phosphate | cytosol | 5.3.1.9 | Gpi | -
Beta-D-Glucose 6-Phosphate Ketol-Isomerase | beta-d-glucose-6-phosphate ⇌ d-fructose 6-phosphate | cytosol | - | Gpi | -
phosphofructokinase | atp c10h12n5o13p3 + d-fructose 6-phosphate → H+ + adp c10h12n5o10p2 + d-fructose 1,6-bisphosphate | cytosol | 2.7.1.11 | Pfkp or Pfkl or Pfkm or (Pfkp and Pfkl) or (Pfkp and Pfkm) or (Pfkm and Pfkl) | -
fructose-bisphosphate aldolase | d-fructose 1,6-bisphosphate ⇌ dihydroxyacetone phosphate + glyceraldehyde 3-phosphate | cytosol | 4.1.2.13 | Aldoa or Aldoc or Aldob or LOC100753853 | -
triose-phosphate isomerase | dihydroxyacetone phosphate ⇌ glyceraldehyde 3-phosphate | cytosol | 5.3.1.1 | Tpi1 | -
glyceraldehyde-3-phosphate dehydrogenase | NAD+ + phosphate + glyceraldehyde 3-phosphate ⇌ H+ + NADH + 3-phospho-d-glyceroyl phosphate | cytosol | 1.2.1.12, 1.2.1.59 | Gapdh or Gapdhs or LOC100759100 | -
acylphosphatase | h2o + 3-phospho-d-glyceroyl phosphate → H+ + phosphate + 3-phospho-d-glycerate | cytosol | 3.6.1.7 | Acyp2 or Acyp1 | -
phosphoglycerate kinase | atp c10h12n5o13p3 + 3-phospho-d-glycerate ⇌ adp c10h12n5o10p2 + 3-phospho-d-glyceroyl phosphate | cytosol | 2.7.2.3 | Pgk1 or Pgk2 or LOC113836728 | -
Diphosphoglyceromutase | 3-phospho-d-glyceroyl phosphate ⇌ H+ + 2 3 disphospho d glycerate c3h3o10p2 | cytosol | 5.4.2.4 | Pgam1 or LOC100770062 or Pgam2 or Bpgm | -
2,3-bisphosphoglycerate 3-phosphatase | h2o + 2 3 disphospho d glycerate c3h3o10p2 → phosphate + d-glycerate 2-phosphate | cytosol | - | Minpp1 | -
enolase | d-glycerate 2-phosphate ⇌ h2o + phosphoenolpyruvate | cytosol | 4.2.1.11 | LOC100750346 or Eno3 or LOC100752856 or Eno2 or LOC100766078 or Eno4 or LOC113830659 | -
pyruvate kinase | H+ + adp c10h12n5o10p2 + phosphoenolpyruvate → atp c10h12n5o13p3 + pyruvate | cytosol | 2.7.1.40 | Pklr or Pkm or LOC100774420 | -
L-lactate dehydrogenase | NAD+ + (s)-lactate ⇌ H+ + NADH + pyruvate | cytosol | 1.1.1.27 | Ldha or LOC100751672 or Ldhb or LOC100770821 or LOC100764142 | -
GTP:pyruvate O2-phosphotransferase Purine metabolism EC:2.7.1.40 | H+ + gdp c10h12n5o11p2 + phosphoenolpyruvate → pyruvate + gtp c10h12n5o14p3 | cytosol | - | Pklr or Pkm or LOC100774420 | -
CTP:pyruvate O2-phosphotransferase EC:2.7.1.40 | H+ + phosphoenolpyruvate + cdp c9h12n3o11p2 → pyruvate + ctp c9h12n3o14p3 | cytosol | - | Pklr or Pkm or LOC100774420 | -
Pyruvate kinase(2) | H+ + udp c9h11n2o12p2 + phosphoenolpyruvate → pyruvate + Uridine 5'-triphosphate | cytosol | - | Pklr or Pkm or LOC100774420 | -
Pyruvate kinase (dATP) | H+ + phosphoenolpyruvate + dadp c10h12n5o9p2 → pyruvate + datp c10h12n5o12p3 | cytosol | 2.7.1.40 | Pklr or Pkm or LOC100774420 | -
Glycolysis / Glyconeogenesis EC:2.7.1.1 | d-glucose + datp c10h12n5o12p3 → H+ + d-glucose 6-phosphate + dadp c10h12n5o9p2 | cytosol | 2.7.1.1, 2.7.1.2 | Gck or Hk1 or Hk2 or Hk3 or Hkdc1 | -
phosphoglucomutase | d-glucose 1-phosphate ⇌ d-glucose 6-phosphate | cytosol | 5.4.2.2, 5.4.2.5, 5.4.2.8 | Pgm1 or Pgm2 or Pgm5 | -
Pyruvate kinase (dGTP) | H+ + phosphoenolpyruvate + dgdp c10h12n5o10p2 → pyruvate + dgtp c10h12n5o13p3 | cytosol | - | Pklr or Pkm or LOC100774420 | -
phosphoglycerate mutase | d-glycerate 2-phosphate ⇌ 3-phospho-d-glycerate | cytosol | 5.4.2.1, 5.4.2.11, 5.4.2.12 | Pgam1 or LOC100770062 or Pgam2 or Bpgm | -
Diphosphoglycerate phosphatase | h2o + 2 3 disphospho d glycerate c3h3o10p2 → phosphate + 3-phospho-d-glycerate | cytosol | - | Pgam1 or LOC100770062 or Pgam2 or Bpgm | -
Pyruvate dehydrogenase | pyruvate + CoA + NAD+ → acetyl-coa + NADH + co2 | mitochondrion | 1.2.1, 1.2.1.51, 1.2.4.1 | Dlat and (Dld or LOC113833384) and Pdhx and (Pdha1 or LOC100772790) and Pdhb | -
Phosphoenolpyruvate carboxykinase (GTP) | oxaloacetate + gtp c10h12n5o14p3 → co2 + gdp c10h12n5o11p2 + phosphoenolpyruvate | mitochondrion | 4.1.1.32 | Pck2 or Pck1 | -
(S)-Lactate:NAD+ oxidoreductase Glycolysis / Gluconeogenesis / Pyruvate metabolism EC:1.1.1.27 | NAD+ + (s)-lactate ⇌ pyruvate + H+ + NADH | peroxisome | 1.1.1.27 | Ldha or Ldhb or LOC100770821 or LOC100764142 | -
glycerol-3-phosphate dehydrogenase (NAD), peroxisome | NAD+ + glycerol 3-phosphate ⇌ H+ + NADH + dihydroxyacetone phosphate | peroxisome | 1.1.1.8, 1.1.1.94 | Gpd1 or LOC100768514 or Gpd1l | -
Glycolysis / Glyconeogenesis EC:2.7.1.1 | d-glucose + itp c10h11n4o14p3 → H+ + d-glucose 6-phosphate + idp c10h11n4o11p2 | cytosol | 2.7.1.1 | Gck or Hk1 or Hk2 or Hk3 or Hkdc1 | -
D-Glucose 1-Epimerase | d-glucose ⇌ beta-d-glucose | cytosol | - | Galm | -
Hexokinase (Beta D-glucose:ATP) | atp c10h12n5o13p3 + beta-d-glucose → H+ + adp c10h12n5o10p2 + beta-d-glucose-6-phosphate | cytosol | - | Gck or Hk1 or Hk2 or Hk3 or Hkdc1 | -
ADP:D-Glucose 6-Phosphotransferase | adp c10h12n5o10p2 + beta-d-glucose → amp c10h12n5o7p + H+ + beta-d-glucose-6-phosphate | cytosol | - | Adpgk | -
ADP-dependent glucokinase | adp c10h12n5o10p2 + d-glucose → H+ + amp c10h12n5o7p + d-glucose 6-phosphate | endoplasmic reticulum | - | Adpgk | -
glucose-6-phosphate phosphatase, edoplasmic reticular | h2o + d-glucose 6-phosphate → d-glucose + phosphate | endoplasmic reticulum | 3.1.3.58, 3.1.3.9 | G6pc2 or G6pc1 or G6pc3 | -
Carbamoyl phosphate phosphotransferase, endoplasmic reticulum | H+ + d-glucose + carbamoyl phosphate → co2 + d-glucose 6-phosphate + ammonium | endoplasmic reticulum | - | G6pc1 or G6pc2 or G6pc3 | -